# Sulfur cycle - Thermobifida alba
KEGG pathway talx01320
Organism: Thermobifida alba (Prokaryotes > Bacteria > Actinomycetota > Thermobifida)
Genes are placed on KEGG's reference pathway by orthology. The organism may not use every step.
Only part of this genome's gene assignments is listed here.
Class: Pathway map

## Reactions
  Sulfate => Adenylyl sulfate. ATP + Sulfate <=> Diphosphate + Adenylyl sulfate (R00529, EC 2.7.7.4). Catalysed by sulfate adenylyltransferase subunit 1: cysN (FOF52_19855); sulfate adenylyltransferase subunit 2: cysD (FOF52_19850); sulfate adenylyltransferase: cysC (FOF52_19885).
  Hydrogen sulfide => L-Cysteine. O-Acetyl-L-serine + Hydrogen sulfide <=> L-Cysteine + Acetate (R00897, EC 2.5.1.47). Catalysed by cysteine synthase: FOF52_08265.
